SGB_010 (petemeng/metagenomics-best-practices): mevalonate pathway IV (archaea)
Organism: an organism or community that the file does not name
28 reactions and 9 genes.

reaction | equation | compartment | EC | gene rule | PMID
rxn00598_c0: Succinyl-CoA:acetyl-CoA C-acyltransferase | CoA + 3-Oxoadipyl-CoA => Acetyl-CoA + Succinyl-CoA | cytosol | 2.3.1.16, 2.3.1.9 | SGB_010__k141_19177_167 | -
rxn00178_c0: Acetyl-CoA:acetyl-CoA C-acetyltransferase | 2 Acetyl-CoA <=> CoA + Acetoacetyl-CoA | cytosol | 2.3.1.9 | SGB_010__k141_19177_167 | -
rxn01454_c0: acetyl-CoA:acetoacetyl-CoA C-acetyltransferase (thioester-hydrolysing, carboxymethyl-forming) | H2O + Acetyl-CoA + Acetoacetyl-CoA => H+ + CoA + HMG-CoA | cytosol | 2.3.3.10 | SGB_010__k141_19177_171 | -
rxn01501_c0: (R)-Mevalonate:NADP+ oxidoreductase (CoA acylating) | 2 H+ + 2 NADPH + HMG-CoA => 2 NADP + CoA + Mevalonic acid | cytosol | 1.1.1.34 | SGB_010__k141_4887_115 | -
rxn01607_c0: ATP:(R)-mevalonate 5-phosphotransferase | ATP + Mevalonic acid => H+ + ADP + 5-phosphomevalonate | cytosol | 2.7.1.36 | SGB_010__k141_2938_29 | -
rxn90109_c0: phosphomevalonate dehydratase | 5-phosphomevalonate => H2O + trans-anhydromevalonate 5-phosphate-c0 | cytosol | - | SGB_010__k141_30990_6 and SGB_010__k141_3193_9 | -
rxn13772_c0: anhydromevalonate phosphate decarboxylase | H+ + trans-anhydromevalonate 5-phosphate-c0 => CO2 + Isopentenyl phosphate | cytosol | 4.1.1.33 | SGB_010__k141_19177_93 | -
rxn13773_c0: Isopentenyl phosphate isomerase | Isopentenyl phosphate <=> DMAP | cytosol | 5.3.3.2 | SGB_010__k141_3973_43 | -
rxn20839_c0: isopentenyl phosphate kinase | H+ + ATP + Isopentenyl phosphate <=> ADP + Isopentenyldiphosphate | cytosol | 2.7.4.26 | SGB_010__k141_53511_29 | -
rxn00830_c0: Isopentenyl-diphosphate delta3-delta2-isomerase | Isopentenyldiphosphate <=> DMAPP | cytosol | 5.3.3.2 | SGB_010__k141_3973_43 | -
rxn00676_c0: acetyl-CoA:propanoyl-CoA 2-C-acetyltransferase | Acetyl-CoA + Propionyl-CoA <=> CoA + 2-Methylacetoacetyl-CoA | cytosol | 2.3.1.16, 2.3.1.9 | SGB_010__k141_19177_167 | -
rxn00874_c0: butanoyl-CoA:acetyl-CoA C-butanoyltransferase | Acetyl-CoA + Butyryl-CoA <=> CoA + 3-Oxohexanoyl-CoA | cytosol | 2.3.1.9 | SGB_010__k141_19177_167 | -
rxn02680_c0: Octanoyl-CoA:acetyl-CoA C-acyltransferase | Acetyl-CoA + Octanoyl-CoA <=> CoA + 3-Oxodecanoyl-CoA | cytosol | 2.3.1.16, 2.3.1.9 | SGB_010__k141_19177_167 | -
rxn02804_c0: myristoyl-CoA:acetylCoA C-myristoyltransferase | Acetyl-CoA + Myristoyl-CoA <=> CoA + 3-Oxopalmitoyl-CoA | cytosol | 2.3.1.16, 2.3.1.9 | SGB_010__k141_19177_167 | -
rxn03243_c0: Decanoyl-CoA:acetyl-CoA C-acyltransferase | Acetyl-CoA + Decanoyl-CoA <=> CoA + 3-Oxododecanoyl-CoA | cytosol | 2.3.1.16, 2.3.1.9 | SGB_010__k141_19177_167 | -
rxn03248_c0: Hexanoyl-CoA:acetyl-CoA C-acyltransferase | Acetyl-CoA + Hexanoyl-CoA <=> CoA + 3-Oxooctanoyl-CoA | cytosol | 2.3.1.16, 2.3.1.9 | SGB_010__k141_19177_167 | -
rxn03796_c0: rxn03796 | CoA + Benzoyl acetyl-CoA <=> H+ + Acetyl-CoA + Benzoyl-CoA | cytosol | 2.3.1.16, 2.3.1.9 | SGB_010__k141_19177_167 | -
rxn05831_c0: Acyl-CoA:acetyl-CoA C-acyltransferase | Acetyl-CoA + Acyl-CoA <=> CoA + 3-Oxoacyl-CoA | cytosol | 2.3.1.16, 2.3.1.9 | SGB_010__k141_19177_167 | -
rxn06510_c0: Lauroyl-CoA:acetyl-CoA C-acyltransferase | Acetyl-CoA + Lauroyl-CoA <=> CoA + 3-Oxotetradecanoyl-CoA | cytosol | 2.3.1.16, 2.3.1.9 | SGB_010__k141_19177_167 | -
rxn07681_c0: rxn07681 | Acetyl-CoA + OPC6-CoA <=> CoA + 3-Oxo-OPC8-CoA | cytosol | 2.3.1.16, 2.3.1.9 | SGB_010__k141_19177_167 | -
rxn07685_c0: rxn07685 | Acetyl-CoA + OPC4-CoA <=> CoA + 3-Oxo-OPC6-CoA | cytosol | 2.3.1.16, 2.3.1.9 | SGB_010__k141_19177_167 | -
rxn07689_c0: rxn07689 | Acetyl-CoA + (+)-7-Isojasmonic acid CoA <=> CoA + 3-Oxo-OPC4-CoA | cytosol | 2.3.1.16, 2.3.1.9 | SGB_010__k141_19177_167 | -
rxn07727_c0: rxn07727 | Acetyl-CoA + (4Z,7Z,10Z,13Z,16Z,19Z)-Docosahexaenoyl-CoA <=> CoA + (6Z,9Z,12Z,15Z,18Z,21Z)-3-Oxotetracosahexa-6,9,12,15,18,21-enoyl-CoA | cytosol | 2.3.1.16, 2.3.1.9 | SGB_010__k141_19177_167 | -
rxn07743_c0: rxn07743 | Acetyl-CoA + (4Z,7Z,10Z,13Z,16Z)-Docosapentaenoyl-CoA <=> CoA + (6Z,9Z,12Z,15Z,18Z)-3-Oxotetracosapenta-6,9,12,15,18-enoyl-CoA | cytosol | 2.3.1.16, 2.3.1.9 | SGB_010__k141_19177_167 | -
rxn07880_c0: 7-methyl-3-oxo-6-octenoyl-CoA:acetyl-CoA C-acyltransferase | CoA + 7-Methyl-3-oxo-6-octenoyl-CoA <=> Acetyl-CoA + 5-Methylhex-4-enoyl-CoA | cytosol | 2.3.1.16, 2.3.1.9 | SGB_010__k141_19177_167 | -
rxn07884_c0: 3-methylcrotonyl-CoA:acetyl-CoA C-acyltransferase | CoA + 5-Methyl-3-oxo-4-hexenoyl-CoA <=> H+ + Acetyl-CoA + Dimethylacryloyl-CoA | cytosol | 2.3.1.16, 2.3.1.9 | SGB_010__k141_19177_167 | -
rxn03288_c0: acetyl-CoA C-acyltransferase, putative / 3-ketoacyl-CoA thiolase, putative | CoA + 3alpha,7alpha-Dihydroxy-5beta-24-oxocholestanoyl-CoA => Propionyl-CoA + Chenodeoxyglycocholoyl-CoA | cytosol | 2.3.1.16, 2.3.1.9 | SGB_010__k141_19177_167 | -
rxn08767_c0: 3-ketoacyl-CoA thiolase | CoA + 3-Oxostearoyl-CoA => H+ + Acetyl-CoA + Palmitoyl-CoA | cytosol | 2.3.1.16, 2.3.1.9 | SGB_010__k141_19177_167 | -